Latilactobacillus_curvatus_ELA214061__testmultiplegenomes.RAST.fbamodel (TheMEMOLab/SalmonMicrobialGenomeAtlas_SMGA): Starch and sucrose metabolism
Organism: Latilactobacillus curvatus
5 reactions and 6 genes.
The model file names no subsystems; reactions are grouped by the subsystem or pathway that their identifiers have in BiGG, VMH, KEGG or MetaCyc, so a group may be only a fragment of its pathway.

1. alpha,alpha-Trehalose:orthophosphate beta-D-glucosyltransferase, EC 2.4.1.64
   Phosphate + TRHL <=> D-Glucose + beta-D-Glucose 1-phosphate  (cytosol_0)
   Genes: Latilactobacillus_curvatus_ELA214061__testmultiplegenomes.RAST.CDS.1395

2. Maltose phosphate 1 beta D glucosyltransferase, EC 2.4.1.8
   Phosphate + Maltose <=> D-Glucose + beta-D-Glucose 1-phosphate  (cytosol_0)
   Genes: Latilactobacillus_curvatus_ELA214061__testmultiplegenomes.RAST.CDS.1395

3. alpha,alpha-Trehalose-6-phosphate phosphoglucohydrolase, EC 3.2.1.122, 3.2.1.93
   H2O + Trehalose 6-phosphate <=> D-Glucose + D-glucose-6-phosphate  (cytosol_0)
   Genes: Latilactobacillus_curvatus_ELA214061__testmultiplegenomes.RAST.CDS.291

4. beta-D-Glucose 1-phosphate 1,6-phosphomutase, EC 5.4.2.6
   beta-D-Glucose 1-phosphate <=> beta-D-Glucose 6-phosphate  (cytosol_0)
   Genes: Latilactobacillus_curvatus_ELA214061__testmultiplegenomes.RAST.CDS.1394

5. cellobiose glucohydrolase, EC 3.2.1.21, 3.2.1.74
   H2O + CELB => 2 D-Glucose  (cytosol_0)
   Genes: Latilactobacillus_curvatus_ELA214061__testmultiplegenomes.RAST.CDS.1001 or Latilactobacillus_curvatus_ELA214061__testmultiplegenomes.RAST.CDS.1002 or Latilactobacillus_curvatus_ELA214061__testmultiplegenomes.RAST.CDS.322

Genes: Latilactobacillus_curvatus_ELA214061__testmultiplegenomes.RAST.CDS.1395, Latilactobacillus_curvatus_ELA214061__testmultiplegenomes.RAST.CDS.1394, Latilactobacillus_curvatus_ELA214061__testmultiplegenomes.RAST.CDS.291, Latilactobacillus_curvatus_ELA214061__testmultiplegenomes.RAST.CDS.1001, Latilactobacillus_curvatus_ELA214061__testmultiplegenomes.RAST.CDS.1002, Latilactobacillus_curvatus_ELA214061__testmultiplegenomes.RAST.CDS.322